Biosynthesis of secondary metabolites - Cellulosimicrobium cellulans (part 2 of 2)
KEGG pathway cceu01110
Organism: Cellulosimicrobium cellulans (Prokaryotes > Bacteria > Actinomycetota > Cellulosimicrobium)
Genes are placed on KEGG's reference pathway by orthology. The organism may not use every step.

Further reactions:
cis-beta-D-Glucosyl-2-hydroxycinnamate <=> cis-2-Hydroxycinnamate. cis-beta-D-Glucosyl-2-hydroxycinnamate + H2O <=> cis-2-Hydroxycinnamate + D-Glucose (R04998, EC 3.2.1.21). Catalysed by beta-glucosidase: CBR64_04720, CBR64_09465, CBR64_09475, CBR64_09480; beta-glucosidase: CBR64_01855, CBR64_02630, CBR64_07430.
Acetaldehyde <=> Acetate. Acetaldehyde + NADP+ + H2O <=> Acetate + NADPH + H+ (R00711, EC 1.2.1.-). Catalysed by aldehyde dehydrogenase: CBR64_14685.
Malonyl-CoA <=> Dodecanoyl-[acyl-carrier protein]. Malonyl-CoA + Acetyl-CoA <=> Dodecanoyl-[acyl-carrier protein] (R11671). Catalysed by 3-oxoacyl-[acyl-carrier protein] reductase: CBR64_11040, CBR64_12605, CBR64_12630, CBR64_17105; [acyl-carrier-protein] S-malonyltransferase: CBR64_20775.
Phosphoenolpyruvate + Glycerone <=> Pyruvate + Glycerone phosphate (R01012, EC 2.7.1.121). Catalysed by phosphoenolpyruvate---glycerone phosphotransferase subunit DhaK: CBR64_16235.
Pyruvate <=> Phosphoenolpyruvate. ATP + Pyruvate <=> ADP + Phosphoenolpyruvate (R00200, EC 2.7.1.40). Catalysed by pyruvate kinase: CBR64_19280.
Pyruvate <=> Acetyl-CoA. Pyruvate + CoA + NAD+ <=> Acetyl-CoA + CO2 + NADH + H+ (R00209, EC 1.2.1.104). Catalysed by pyruvate dehydrogenase E1 component: CBR64_20760; dihydrolipoyl dehydrogenase: CBR64_01005, CBR64_20350; pyruvate dehydrogenase E2 component (dihydrolipoyllysine-residue acetyltransferase): CBR64_20355.
Oxaloacetate <=> Phosphoenolpyruvate. GTP + Oxaloacetate <=> GDP + Phosphoenolpyruvate + CO2 (R00431, EC 4.1.1.32). Catalysed by phosphoenolpyruvate carboxykinase (GTP): CBR64_12670.
Oxaloacetate <=> Phosphoenolpyruvate. ITP + Oxaloacetate <=> IDP + Phosphoenolpyruvate + CO2 (R00726, EC 4.1.1.32). Catalysed by phosphoenolpyruvate carboxykinase (GTP): CBR64_12670.
Dopamine <=> 3,4-Dihydroxyphenylacetaldehyde. Dopamine + H2O + Oxygen <=> 3,4-Dihydroxyphenylacetaldehyde + Ammonia + Hydrogen peroxide (R04300, EC 1.4.3.4). Catalysed by monoamine oxidase: CBR64_13805.
L-Tyrosine <=> 3-(4-Hydroxyphenyl)pyruvate. L-Tyrosine + 2-Oxoglutarate <=> 3-(4-Hydroxyphenyl)pyruvate + L-Glutamate (R00734, EC 2.6.1.9). Catalysed by histidinol-phosphate aminotransferase: CBR64_09795, CBR64_17010.
Dimethylallyl diphosphate <=> tRNA containing 6-isopentenyladenosine. Dimethylallyl diphosphate + tRNA adenine <=> Diphosphate + tRNA containing 6-isopentenyladenosine (R01122, EC 2.5.1.75). Catalysed by tRNA dimethylallyltransferase: CBR64_16725.
Dimethylallyl diphosphate <=> 1-Hydroxy-2-methyl-2-butenyl 4-diphosphate. Dimethylallyl diphosphate + 2 Oxidized ferredoxin + H2O <=> 1-Hydroxy-2-methyl-2-butenyl 4-diphosphate + 2 Reduced ferredoxin + 2 H+ (R08210, EC 1.17.7.4). Catalysed by 4-hydroxy-3-methylbut-2-en-1-yl diphosphate reductase: CBR64_14920.
Menaquinone <=> Menaquinol. Menaquinone + H+ + NADH <=> Menaquinol + NAD+ (R02964, EC 1.6.5.2). Catalysed by NAD(P)H dehydrogenase (quinone): CBR64_08000, CBR64_14600.
Phylloquinol <=> Phylloquinone. Phylloquinone + NADH + H+ <=> Phylloquinol + NAD+ (R03816, EC 1.6.5.2). Catalysed by NAD(P)H dehydrogenase (quinone): CBR64_08000, CBR64_14600.
2-Oxoglutarate <=> Succinyl-CoA. 2-Oxoglutarate + CoA + NAD+ <=> Succinyl-CoA + CO2 + NADH + H+ (R08549, EC 1.2.1.105). Catalysed by dihydrolipoyl dehydrogenase: CBR64_01005, CBR64_20350; multifunctional 2-oxoglutarate metabolism enzyme: CBR64_02060.
L-Glutamate <=> 2-Oxoglutarate. 2 L-Glutamate + NADP+ <=> L-Glutamine + 2-Oxoglutarate + NADPH + H+ (R00114, EC 1.4.1.13). Catalysed by glutamate synthase (NADPH) large chain: CBR64_19290; glutamate synthase (NADPH) small chain: gltD (CBR64_19285).
L-Glutamate <=> L-Glutamyl 5-phosphate. ATP + L-Glutamate <=> ADP + L-Glutamyl 5-phosphate (R00239, EC 2.7.2.11). Catalysed by glutamate 5-kinase: CBR64_00760.
L-Glutamate <=> N-Acetyl-L-glutamate. Acetyl-CoA + L-Glutamate <=> CoA + N-Acetyl-L-glutamate (R00259, EC 2.3.1.1). Catalysed by amino-acid N-acetyltransferase: CBR64_12715; glutamate N-acetyltransferase / amino-acid N-acetyltransferase: CBR64_17150.
N-Acetyl-L-glutamate <=> N-Acetyl-L-glutamate 5-phosphate. ATP + N-Acetyl-L-glutamate <=> ADP + N-Acetyl-L-glutamate 5-phosphate (R02649, EC 2.7.2.8). Catalysed by acetylglutamate kinase: CBR64_17155.
Links L-2,4-Diaminobutanoate and 1,3-Diaminopropane. L-2,4-Diaminobutanoate <=> 1,3-Diaminopropane + CO2 (R07650, EC 4.1.1.86). Catalysed by L-2,4-diaminobutyrate decarboxylase: CBR64_18700.
Uroporphyrinogen I <=> Coproporphyrinogen I. Uroporphyrinogen I <=> Coproporphyrinogen I + 4 CO2 (R04972, EC 4.1.1.37). Catalysed by uroporphyrinogen decarboxylase: CBR64_09705.
Coproporphyrinogen III <=> Coproporphyrin III. Coproporphyrinogen III + 3 Oxygen <=> Coproporphyrin III + 3 Hydrogen peroxide (R04178, EC 1.3.3.15). Catalysed by protoporphyrinogen/coproporphyrinogen III oxidase: CBR64_09700.
Heme <=> Heme O. Heme + H2O + trans,trans-Farnesyl diphosphate <=> Heme O + Diphosphate (R07411, EC 2.5.1.141). Catalysed by heme o synthase: CBR64_19070.
Heme O <=> Heme A. Heme O + H2O + 2 Acceptor <=> Heme A + 2 Reduced acceptor (R07412, EC 1.17.99.9). Catalysed by heme a synthase: CBR64_17305.
Heme <=> Biliverdin. Heme + 6 Reduced ferredoxin + 3 Oxygen + 6 H+ <=> Biliverdin + Fe2+ + CO + 6 Oxidized ferredoxin + 3 H2O (R11579, EC 1.14.15.20). Catalysed by heme oxygenase (biliverdin-producing, ferredoxin): CBR64_10370.
3-Phospho-D-glycerate <=> 3-Phospho-D-glyceroyl phosphate. ATP + 3-Phospho-D-glycerate <=> ADP + 3-Phospho-D-glyceroyl phosphate (R01512, EC 2.7.2.3). Catalysed by phosphoglycerate kinase: CBR64_19120.
3-Phospho-D-glycerate <=> 3-Phosphonooxypyruvate. 3-Phospho-D-glycerate + NAD+ <=> 3-Phosphonooxypyruvate + NADH + H+ (R01513, EC 1.1.1.95). Catalysed by D-3-phosphoglycerate dehydrogenase / 2-oxoglutarate reductase: CBR64_12635, CBR64_16785.
L-Serine <=> Pyruvate. L-Serine <=> Pyruvate + Ammonia (R00220, EC 4.3.1.19). Catalysed by threonine dehydratase: CBR64_02795, CBR64_18630.
L-Serine <=> O-Phospho-L-serine. O-Phospho-L-serine + H2O <=> L-Serine + Orthophosphate (R00582, EC 3.1.3.3). Catalysed by phosphoserine phosphatase: CBR64_19965.
O-Phospho-L-serine <=> 3-Phosphonooxypyruvate. O-Phospho-L-serine + 2-Oxoglutarate <=> 3-Phosphonooxypyruvate + L-Glutamate (R04173, EC 2.6.1.52). Catalysed by phosphoserine aminotransferase: CBR64_03645.
L-Serine <=> L-Cysteine. L-Serine + Hydrogen sulfide <=> L-Cysteine + H2O (R00891, EC 4.2.1.22). Catalysed by cystathionine beta-synthase: CBR64_02900, CBR64_11265.
L-Serine <=> L-Cystathionine. L-Serine + L-Homocysteine <=> L-Cystathionine + H2O (R01290, EC 4.2.1.22). Catalysed by cystathionine beta-synthase: CBR64_02900, CBR64_11265.
L-Cystathionine <=> L-Homocysteine. L-Cystathionine + H2O <=> L-Homocysteine + Ammonia + Pyruvate (R01286, EC 4.4.1.13). Catalysed by cysteine-S-conjugate beta-lyase: CBR64_09160.
L-Homocysteine <=> L-Methionine. 5-Methyltetrahydrofolate + L-Homocysteine <=> Tetrahydrofolate + L-Methionine (R00946, EC 2.1.1.13). Catalysed by 5-methyltetrahydrofolate--homocysteine methyltransferase: CBR64_20040.
2-(2'-Methylthio)ethylmalic acid <=> 3-(2'-Methylthio)ethylmalic acid (R08620, EC 4.2.1.170). Catalysed by 3-isopropylmalate/(R)-2-methylmalate dehydratase large subunit: CBR64_01035.
2-Oxo-5-methylthiopentanoic acid <=> Homomethionine. 2-Oxo-5-methylthiopentanoic acid + L-Amino acid <=> Homomethionine + 2-Oxo acid (R08622, EC 2.6.1.-). Catalysed by branched-chain amino acid aminotransferase: CBR64_01230, CBR64_17745.
L-Homocysteine <=> L-Methionine. 5-Methyltetrahydropteroyltri-L-glutamate + L-Homocysteine <=> Tetrahydropteroyltri-L-glutamate + L-Methionine (R04405, EC 2.1.1.14). Catalysed by 5-methyltetrahydropteroyltriglutamate--homocysteine methyltransferase: CBR64_07075.
D-Glycerate <=> 2-Phospho-D-glycerate. D-Glycerate + ATP <=> 2-Phospho-D-glycerate + ADP (R08572, EC 2.7.1.165). Catalysed by glycerate 2-kinase: CBR64_02745, CBR64_20250.
2-Phospho-D-glycerate <=> Phosphoenolpyruvate. 2-Phospho-D-glycerate <=> Phosphoenolpyruvate + H2O (R00658, EC 4.2.1.11). Catalysed by enolase 1/2/3: CBR64_03055.
2-Phospho-D-glycerate <=> 3-Phospho-D-glycerate (R01518, EC 5.4.2.11). Catalysed by 2,3-bisphosphoglycerate-dependent phosphoglycerate mutase: CBR64_04015, CBR64_08985; 2,3-bisphosphoglycerate-dependent phosphoglycerate mutase: CBR64_06010.
Ammonia <=> L-Glutamine. L-Glutamine + H2O <=> L-Glutamate + Ammonia (R00256, EC 3.5.1.2, 6.3.5.5). Catalysed by glutaminase: CBR64_08350; carbamoyl-phosphate synthase large subunit: carB; carbamoyl-phosphate synthase small subunit: CBR64_18235; phosphoribosylformylglycinamidine synthase subunit PurQ / glutaminase: CBR64_10940.
Acarbose <=> Acarbose 7IV-phosphate. ATP + Acarbose <=> ADP + Acarbose 7IV-phosphate (R11184, EC 2.7.1.187). Catalysed by acarbose 7IV-phosphotransferase: CBR64_10150.
L-Proline <=> (S)-1-Pyrroline-5-carboxylate. L-Proline + NAD+ <=> (S)-1-Pyrroline-5-carboxylate + NADH + H+ (R01248, EC 1.5.1.2). Catalysed by pyrroline-5-carboxylate reductase: CBR64_12800.
L-Proline <=> (S)-1-Pyrroline-5-carboxylate. L-Proline + NADP+ <=> (S)-1-Pyrroline-5-carboxylate + NADPH + H+ (R01251, EC 1.5.1.2). Catalysed by pyrroline-5-carboxylate reductase: CBR64_12800.
L-Proline <=> (S)-1-Pyrroline-5-carboxylate. L-Proline + Quinone <=> (S)-1-Pyrroline-5-carboxylate + Hydroquinone (R01253, EC 1.5.5.2). Catalysed by RHH-type transcriptional regulator, proline utilization regulon repressor / proline dehydrogenase / delta 1-pyrroline-5-carboxylate dehydrogenase: CBR64_02645.
ATP + Glycerol <=> ADP + sn-Glycerol 3-phosphate (R00847, EC 2.7.1.30). Catalysed by glycerol kinase: CBR64_12695.
Links sn-Glycerol 3-phosphate and Glycerol. sn-Glycerol 3-phosphate + H2O <=> Glycerol + Orthophosphate (R00841, EC 3.1.3.21). Catalysed by glycerol-1-phosphatase: CBR64_17230.
Links D-Glyceraldehyde and D-Glycerate. D-Glyceraldehyde + NAD+ + H2O <=> D-Glycerate + NADH + H+ (R01752, EC 1.2.1.3). Catalysed by aldehyde dehydrogenase (NAD+): CBR64_15200.
Phosphatidate <=> CDP-diacylglycerol. CTP + Phosphatidate <=> Diphosphate + CDP-diacylglycerol (R01799, EC 2.7.7.41). Catalysed by phosphatidate cytidylyltransferase: CBR64_16395.
Phosphatidate <=> 1-Acyl-sn-glycerol 3-phosphate. Phosphatidate + CoA <=> 1-Acyl-sn-glycerol 3-phosphate + Acyl-CoA (R02241, EC 2.3.1.51). Catalysed by 1-acyl-sn-glycerol-3-phosphate acyltransferase: CBR64_06940, CBR64_19030, CBR64_20145.
1,2-Diacyl-sn-glycerol <=> Phosphatidate. ATP + 1,2-Diacyl-sn-glycerol <=> ADP + Phosphatidate (R02240, EC 2.7.1.107). Catalysed by diacylglycerol kinase (ATP): CBR64_10420, CBR64_10770, CBR64_18525.
ADP <=> ATP. ATP + NDP <=> ADP + Nucleoside triphosphate (R00331, EC 2.7.4.6). Catalysed by nucleoside-diphosphate kinase: CBR64_16265.
L-Ornithine <=> L-Glutamate 5-semialdehyde. L-Ornithine + 2-Oxoglutarate <=> L-Glutamate 5-semialdehyde + L-Glutamate (R00667, EC 2.6.1.13). Catalysed by ornithine--oxo-acid transaminase: CBR64_03610.
L-Glutamate 5-semialdehyde <=> L-Glutamyl 5-phosphate. L-Glutamate 5-semialdehyde + Orthophosphate + NADP+ <=> L-Glutamyl 5-phosphate + NADPH + H+ (R03313, EC 1.2.1.41). Catalysed by glutamate-5-semialdehyde dehydrogenase: CBR64_00755.
N-Acetyl-L-glutamate 5-semialdehyde <=> N-Acetyl-L-glutamate 5-phosphate. N-Acetyl-L-glutamate 5-semialdehyde + Orthophosphate + NADP+ <=> N-Acetyl-L-glutamate 5-phosphate + NADPH + H+ (R03443, EC 1.2.1.38). Catalysed by N-acetyl-gamma-glutamyl-phosphate reductase: CBR64_17145.
S-Adenosylmethioninamine + Putrescine <=> Spermidine. S-Adenosylmethioninamine + Putrescine <=> 5'-Methylthioadenosine + Spermidine (R01920, EC 2.5.1.16). Catalysed by spermidine synthase: CBR64_09095.
sn-Glycerol 3-phosphate <=> Glycerone phosphate. sn-Glycerol 3-phosphate + NAD+ <=> Glycerone phosphate + NADH + H+ (R00842, EC 1.1.1.94). Catalysed by glycerol-3-phosphate dehydrogenase (NAD(P)+): CBR64_00950.
sn-Glycerol 3-phosphate <=> Glycerone phosphate. sn-Glycerol 3-phosphate + NADP+ <=> Glycerone phosphate + NADPH + H+ (R00844, EC 1.1.1.94). Catalysed by glycerol-3-phosphate dehydrogenase (NAD(P)+): CBR64_00950.
sn-Glycerol 3-phosphate <=> Glycerone phosphate. sn-Glycerol 3-phosphate + FAD <=> Glycerone phosphate + FADH2 (R00848, EC 1.1.5.3). Catalysed by glycerol-3-phosphate dehydrogenase: CBR64_12705.
D-Ribulose 5-phosphate <=> D-Xylulose 5-phosphate (R01529, EC 5.1.3.1). Catalysed by ribulose-phosphate 3-epimerase: CBR64_07470, CBR64_18315.
2-Polyprenyl-6-methoxy-1,4-benzoquinone <=> 2-Polyprenyl-3-methyl-6-methoxy-1,4-benzoquinone. 2-Polyprenyl-6-methoxy-1,4-benzoquinone + S-Adenosyl-L-methionine <=> 2-Polyprenyl-3-methyl-6-methoxy-1,4-benzoquinone + S-Adenosyl-L-homocysteine (R08774). Catalysed by demethylmenaquinone methyltransferase / 2-methoxy-6-polyprenyl-1,4-benzoquinol methylase: CBR64_13060.
D-Fructose 6-phosphate <=> D-Fructose 1,6-bisphosphate. ATP + D-Fructose 6-phosphate <=> ADP + D-Fructose 1,6-bisphosphate (R00756, EC 2.7.1.11). Catalysed by ATP-dependent phosphofructokinase / diphosphate-dependent phosphofructokinase: CBR64_19230.
D-Fructose 1,6-bisphosphate <=> Glycerone phosphate + D-Glyceraldehyde 3-phosphate (R01068, EC 4.1.2.13). Catalysed by fructose-bisphosphate aldolase, class II: CBR64_06715, CBR64_10875.
D-Glyceraldehyde 3-phosphate <=> Glycerone phosphate (R01015, EC 5.3.1.1). Catalysed by triosephosphate isomerase (TIM): CBR64_19115.
D-Glyceraldehyde 3-phosphate <=> 3-Phospho-D-glyceroyl phosphate. D-Glyceraldehyde 3-phosphate + Orthophosphate + NAD+ <=> 3-Phospho-D-glyceroyl phosphate + NADH + H+ (R01061, EC 1.2.1.12). Catalysed by glyceraldehyde 3-phosphate dehydrogenase (phosphorylating): CBR64_19125.
D-Glyceraldehyde 3-phosphate + D-Fructose 6-phosphate <=> D-Erythrose 4-phosphate + D-Xylulose 5-phosphate. D-Fructose 6-phosphate + D-Glyceraldehyde 3-phosphate <=> D-Erythrose 4-phosphate + D-Xylulose 5-phosphate (R01067, EC 2.2.1.1). Catalysed by transketolase: CBR64_19075.
D-Glyceraldehyde 3-phosphate + Sedoheptulose 7-phosphate <=> D-Xylulose 5-phosphate + D-Ribose 5-phosphate. Sedoheptulose 7-phosphate + D-Glyceraldehyde 3-phosphate <=> D-Ribose 5-phosphate + D-Xylulose 5-phosphate (R01641, EC 2.2.1.1). Catalysed by transketolase: CBR64_19075.
D-Ribose 5-phosphate <=> 5-Phospho-alpha-D-ribose 1-diphosphate. ATP + D-Ribose 5-phosphate <=> AMP + 5-Phospho-alpha-D-ribose 1-diphosphate (R01049, EC 2.7.6.1). Catalysed by ribose-phosphate pyrophosphokinase: CBR64_03235.
D-Ribose 5-phosphate <=> D-Ribulose 5-phosphate (R01056, EC 5.3.1.6). Catalysed by ribose 5-phosphate isomerase B: CBR64_16005.
D-Glyceraldehyde 3-phosphate + Sedoheptulose 7-phosphate <=> D-Erythrose 4-phosphate + D-Fructose 6-phosphate. Sedoheptulose 7-phosphate + D-Glyceraldehyde 3-phosphate <=> D-Erythrose 4-phosphate + D-Fructose 6-phosphate (R08575, EC 2.2.1.2). Catalysed by transaldolase: CBR64_19080.
D-Fructose 6-phosphate <=> D-Fructose 1,6-bisphosphate. Diphosphate + D-Fructose 6-phosphate <=> Orthophosphate + D-Fructose 1,6-bisphosphate (R00764, EC 2.7.1.90). Catalysed by diphosphate-dependent phosphofructokinase: CBR64_20140; ATP-dependent phosphofructokinase / diphosphate-dependent phosphofructokinase: CBR64_19230.
L-2-Aminoadipate <=> 2-Oxoadipate. L-2-Aminoadipate + 2-Oxoglutarate <=> 2-Oxoadipate + L-Glutamate (R01939, EC 2.6.1.39). Catalysed by 2-aminoadipate transaminase: CBR64_07595.
2-Oxoadipate <=> Glutaryl-CoA. 2-Oxoadipate + CoA + NAD+ <=> Glutaryl-CoA + CO2 + NADH + H+ (R01933, EC 1.2.1.-). Catalysed by dihydrolipoyl dehydrogenase: CBR64_01005, CBR64_20350.
Glutaryl-CoA <=> Crotonoyl-CoA. Glutaryl-CoA + Electron-transferring flavoprotein <=> Crotonoyl-CoA + Reduced electron-transferring flavoprotein + CO2 (R02488, EC 1.3.8.6). Catalysed by glutaryl-CoA dehydrogenase: CBR64_05010.
Deacetylcephalosporin C <=> Cephalosporin C. Cephalosporin C + H2O <=> Deacetylcephalosporin C + Acetate (R03062, EC 3.1.1.41). Catalysed by cephalosporin-C deacetylase: CBR64_03355.
Indole <=> L-Tryptophan. L-Serine + Indole <=> L-Tryptophan + H2O (R00674, EC 4.2.1.20). Catalysed by tryptophan synthase alpha chain: CBR64_19300; tryptophan synthase beta chain: CBR64_19305; tryptophan synthase beta chain: CBR64_15675.
S-Adenosyl-L-methionine <=> S-Adenosylmethioninamine. S-Adenosyl-L-methionine + H+ <=> S-Adenosylmethioninamine + CO2 (R00178, EC 4.1.1.50). Catalysed by S-adenosylmethionine decarboxylase: CBR64_09080.
Urea <=> Urea-1-carboxylate. ATP + Urea + HCO3- <=> ADP + Orthophosphate + Urea-1-carboxylate (R00774, EC 6.3.4.6). Catalysed by urea/guanidine carboxylase: CBR64_03770.
Propanoyl-CoA <=> (S)-Methylmalonyl-CoA. ATP + Propanoyl-CoA + HCO3- <=> ADP + Orthophosphate + (S)-Methylmalonyl-CoA (R01859, EC 6.4.1.3). Catalysed by acetyl-CoA/propionyl-CoA/long-chain acyl-CoA carboxylase, biotin carboxylase, biotin carboxyl carrier protein: CBR64_09520, CBR64_15335; propionyl-CoA/long-chain acyl-CoA carboxylase carboxyl transferase subunit: CBR64_15370.
Prephenate <=> 3-(4-Hydroxyphenyl)pyruvate. Prephenate + NAD+ <=> 3-(4-Hydroxyphenyl)pyruvate + CO2 + NADH + H+ (R01728, EC 1.3.1.12). Catalysed by prephenate dehydrogenase: CBR64_15005.
Isocitrate <=> Oxalosuccinate. Isocitrate + NADP+ <=> Oxalosuccinate + NADPH + H+ (R01899, EC 1.1.1.42). Catalysed by isocitrate dehydrogenase: CBR64_14170.
Oxalosuccinate <=> 2-Oxoglutarate. Oxalosuccinate <=> 2-Oxoglutarate + CO2 (R00268, EC 1.1.1.42). Catalysed by isocitrate dehydrogenase: CBR64_14170.
(S)-Malate <=> Oxaloacetate. (S)-Malate + Quinone <=> Oxaloacetate + Hydroquinone (R00361, EC 1.1.5.4). Catalysed by malate dehydrogenase (quinone): CBR64_00625.
(S)-Malate <=> Fumarate. (S)-Malate <=> Fumarate + H2O (R01082, EC 4.2.1.2). Catalysed by fumarate hydratase, class II: aspA (CBR64_14870).
D-Glucose 1-phosphate <=> alpha-D-Glucose 6-phosphate (R00959, EC 5.4.2.2). Catalysed by phosphoglucomutase: CBR64_10270.
alpha-D-Glucose 6-phosphate <=> beta-D-Glucose 6-phosphate (R02739, EC 5.3.1.9). Catalysed by glucose-6-phosphate isomerase: CBR64_05335.
beta-D-Glucose 6-phosphate <=> D-Glucono-1,5-lactone 6-phosphate. beta-D-Glucose 6-phosphate + NADP+ <=> D-Glucono-1,5-lactone 6-phosphate + NADPH + H+ (R02736, EC 1.1.1.363, 1.1.1.49). Catalysed by glucose-6-phosphate 1-dehydrogenase: CBR64_19085.
D-Glucono-1,5-lactone 6-phosphate <=> 6-Phospho-D-gluconate. D-Glucono-1,5-lactone 6-phosphate + H2O <=> 6-Phospho-D-gluconate (R02035, EC 3.1.1.31). Catalysed by 6-phosphogluconolactonase: CBR64_19095.
6-Phospho-D-gluconate <=> D-Ribulose 5-phosphate. 6-Phospho-D-gluconate + NADP+ <=> D-Ribulose 5-phosphate + CO2 + NADPH + H+ (R01528, EC 1.1.1.44). Catalysed by 6-phosphogluconate dehydrogenase: CBR64_07660, CBR64_17620.
6-Phospho-D-gluconate <=> D-Ribulose 5-phosphate. 6-Phospho-D-gluconate + NAD+ <=> D-Ribulose 5-phosphate + CO2 + NADH + H+ (R10221, EC 1.1.1.343). Catalysed by 6-phosphogluconate dehydrogenase: CBR64_07660, CBR64_17620.
beta-D-Glucose 6-phosphate <=> D-Glucono-1,5-lactone 6-phosphate. beta-D-Glucose 6-phosphate + NAD+ <=> D-Glucono-1,5-lactone 6-phosphate + NADH + H+ (R10907, EC 1.1.1.363). Catalysed by glucose-6-phosphate 1-dehydrogenase: CBR64_19085.
alpha-D-Glucose 6-phosphate <=> beta-D-Fructose 6-phosphate (R02740, EC 5.3.1.9). Catalysed by glucose-6-phosphate isomerase: CBR64_05335.
alpha-D-Glucose 6-phosphate <=> D-Fructose 6-phosphate (R13199, EC 5.3.1.9). Catalysed by glucose-6-phosphate isomerase: CBR64_05335.
D-Glucose 1-phosphate <=> D-Glucose 6-phosphate (R08639, EC 5.4.2.2). Catalysed by phosphoglucomutase: CBR64_10270.
D-Glucose 6-phosphate <=> D-Glucose. ATP + D-Glucose <=> ADP + D-Glucose 6-phosphate (R00299, EC 2.7.1.2). Catalysed by glucokinase: CBR64_08485, CBR64_15545, CBR64_20155.
D-Gluconic acid <=> 6-Phospho-D-gluconate. ATP + D-Gluconic acid <=> ADP + 6-Phospho-D-gluconate (R01737, EC 2.7.1.12). Catalysed by gluconokinase: CBR64_05610.
D-Glucose 6-phosphate <=> D-Fructose 6-phosphate (R00771, EC 5.3.1.9). Catalysed by glucose-6-phosphate isomerase: CBR64_05335.
D-Glucose 6-phosphate <=> 1D-myo-Inositol 3-phosphate (R07324, EC 5.5.1.4). Catalysed by myo-inositol-1-phosphate synthase: CBR64_04390, CBR64_07535, CBR64_20055.
1D-myo-Inositol 3-phosphate <=> myo-Inositol. 1D-myo-Inositol 3-phosphate + H2O <=> myo-Inositol + Orthophosphate (R01187, EC 3.1.3.25). Catalysed by myo-inositol-1(or 4)-monophosphatase: CBR64_17460, CBR64_18500.
myo-Inositol <=> 2,4,6/3,5-Pentahydroxycyclohexanone. myo-Inositol + NAD+ <=> 2,4,6/3,5-Pentahydroxycyclohexanone + NADH + H+ (R01183, EC 1.1.1.18). Catalysed by myo-inositol 2-dehydrogenase / D-chiro-inositol 1-dehydrogenase: CBR64_08445, CBR64_08450.
Starch <=> D-Glucose 1-phosphate. Starch + Orthophosphate <=> Amylose + D-Glucose 1-phosphate (R02111, EC 2.4.1.1). Catalysed by glycogen phosphorylase: CBR64_01690; 4-alpha-glucanotransferase: CBR64_15975.
Starch <=> Maltose + Dextrin. Starch <=> Dextrin + Maltose (R02112, EC 3.2.1.1). Catalysed by alpha-amylase: CBR64_03070; maltose alpha-D-glucosyltransferase / alpha-amylase: CBR64_01700.
Maltodextrin <=> Maltose. Maltodextrin + H2O <=> Maltose (R11262, EC 3.2.1.1). Catalysed by alpha-amylase: CBR64_03070; maltose alpha-D-glucosyltransferase / alpha-amylase: CBR64_01700.
alpha,alpha-Trehalose <=> D-Glucose. alpha,alpha-Trehalose + Orthophosphate <=> D-Glucose + beta-D-Glucose 1-phosphate (R02727, EC 2.4.1.64). Catalysed by alpha,alpha-trehalose phosphorylase: CBR64_01615.
L-Homoserine <=> O-Succinyl-L-homoserine. Succinyl-CoA + L-Homoserine <=> CoA + O-Succinyl-L-homoserine (R01777, EC 2.3.1.46). Catalysed by homoserine O-acetyltransferase/O-succinyltransferase: CBR64_04170.
O-Succinyl-L-homoserine <=> Succinate + L-Cystathionine. O-Succinyl-L-homoserine + L-Cysteine <=> L-Cystathionine + Succinate (R03260, EC 2.5.1.48). Catalysed by cystathionine gamma-synthase: CBR64_00935, CBR64_02805.
Succinate <=> Succinyl-CoA. ATP + Succinate + CoA <=> ADP + Orthophosphate + Succinyl-CoA (R00405, EC 6.2.1.5). Catalysed by succinyl-CoA synthetase alpha subunit: CBR64_14050; succinyl-CoA synthetase beta subunit: CBR64_14045.
Succinate <=> Fumarate. Quinone + Succinate <=> Hydroquinone + Fumarate (R02164, EC 1.3.5.1). Catalysed by succinate dehydrogenase flavoprotein subunit: CBR64_15115; succinate dehydrogenase iron-sulfur subunit: CBR64_15110; succinate dehydrogenase cytochrome b subunit: CBR64_15125; succinate dehydrogenase membrane anchor subunit: CBR64_15120; succinate dehydrogenase flavoprotein subunit: CBR64_10260; succinate dehydrogenase iron-sulfur subunit: CBR64_10265.
L-Threonine <=> Glycine. L-Threonine <=> Glycine + Acetaldehyde (R00751, EC 4.1.2.48). Catalysed by threonine aldolase: CBR64_06165.
L-Threonine <=> 2-Oxobutanoate. L-Threonine <=> 2-Oxobutanoate + Ammonia (R00996, EC 4.3.1.19). Catalysed by threonine dehydratase: CBR64_02795, CBR64_18630.
Penicillin <=> 6-Aminopenicillanate. Penicillin + H2O <=> Carboxylate + 6-Aminopenicillanate (R02170, EC 3.5.1.11). Catalysed by penicillin G amidase: CBR64_03510, CBR64_18685.
Fe-coproporphyrin III <=> Coproporphyrin III. Fe-coproporphyrin III + 2 H+ <=> Coproporphyrin III + Fe2+ (R11329, EC 4.99.1.9). Catalysed by protoporphyrin/coproporphyrin ferrochelatase: CBR64_02680.
Aminofructose 6-phosphate <=> Iminoerythrose 4-phosphate. Aminofructose 6-phosphate + D-Ribose 5-phosphate <=> Iminoerythrose 4-phosphate + Sedoheptulose 7-phosphate (R06590, EC 2.2.1.1). Catalysed by transketolase: CBR64_19075.
AMP <=> ADP. ATP + AMP <=> 2 ADP (R00127, EC 2.7.4.3). Catalysed by adenylate kinase: CBR64_13590.
IMP <=> 1-(5'-Phosphoribosyl)-5-formamido-4-imidazolecarboxamide. IMP + H2O <=> 1-(5'-Phosphoribosyl)-5-formamido-4-imidazolecarboxamide (R01127, EC 3.5.4.10). Catalysed by phosphoribosylaminoimidazolecarboxamide formyltransferase / IMP cyclohydrolase: CBR64_14150.
IMP <=> Xanthosine 5'-phosphate. IMP + NAD+ + H2O <=> Xanthosine 5'-phosphate + NADH + H+ (R01130, EC 1.1.1.205). Catalysed by IMP dehydrogenase: CBR64_13800, CBR64_13825.
Xanthosine 5'-phosphate <=> Xanthine. Xanthosine 5'-phosphate + Diphosphate <=> Xanthine + 5-Phospho-alpha-D-ribose 1-diphosphate (R02142, EC 2.4.2.8). Catalysed by hypoxanthine phosphoribosyltransferase: CBR64_04115.
Xanthosine 5'-phosphate <=> Xanthosine. Xanthosine 5'-phosphate + H2O <=> Xanthosine + Orthophosphate (R02719, EC 3.1.3.5). Catalysed by 5'-nucleotidase: CBR64_00795, CBR64_11345; 5'-nucleotidase: CBR64_10855; 5'/3'-nucleotidase: CBR64_11490.
Xanthosine <=> Xanthine. Xanthosine + Orthophosphate <=> Xanthine + alpha-D-Ribose 1-phosphate (R02297, EC 2.4.2.1). Catalysed by purine-nucleoside phosphorylase: CBR64_15215.
L-Asparagine <=> L-Aspartate. L-Asparagine + H2O <=> L-Aspartate + Ammonia (R00485, EC 3.5.1.1). Catalysed by L-asparaginase: CBR64_06055.
Sulfate <=> Adenylyl sulfate. ATP + Sulfate <=> Diphosphate + Adenylyl sulfate (R00529, EC 2.7.7.4). Catalysed by sulfate adenylyltransferase subunit 1: CBR64_13970; sulfate adenylyltransferase subunit 2: CBR64_13975.
(S)-Lactate <=> Pyruvate. (S)-Lactate + NAD+ <=> Pyruvate + NADH + H+ (R00703, EC 1.1.1.27). Catalysed by L-lactate dehydrogenase: CBR64_05050, CBR64_16750.
Ethanol <=> Acetaldehyde. Ethanol + NAD+ <=> Acetaldehyde + NADH + H+ (R00754, EC 1.1.1.1). Catalysed by acetaldehyde dehydrogenase / alcohol dehydrogenase: CBR64_01600; alcohol dehydrogenase, propanol-preferring: CBR64_16995.
5-Phosphoribosylamine <=> 5-Phospho-alpha-D-ribose 1-diphosphate. 5-Phosphoribosylamine + Diphosphate + L-Glutamate <=> L-Glutamine + 5-Phospho-alpha-D-ribose 1-diphosphate + H2O (R01072, EC 2.4.2.14). Catalysed by amidophosphoribosyltransferase: CBR64_11380.
L-Leucine <=> 4-Methyl-2-oxopentanoate. L-Leucine + 2-Oxoglutarate <=> 4-Methyl-2-oxopentanoate + L-Glutamate (R01090, EC 2.6.1.42). Catalysed by branched-chain amino acid aminotransferase: CBR64_01230, CBR64_17745.
Butanoyl-CoA <=> Crotonoyl-CoA. Butanoyl-CoA + FAD <=> FADH2 + Crotonoyl-CoA (R01175, EC 1.3.3.6, 1.3.8.7). Catalysed by acyl-CoA oxidase: CBR64_11055; acyl-CoA dehydrogenase: CBR64_08275.
alpha-D-Glucose <=> beta-D-Glucose (R01602, EC 5.1.3.3). Catalysed by aldose 1-epimerase: CBR64_02070, CBR64_14455.
beta-D-Glucose <=> beta-D-Glucose 6-phosphate. ATP + beta-D-Glucose <=> ADP + beta-D-Glucose 6-phosphate (R01600, EC 2.7.1.2). Catalysed by glucokinase: CBR64_08485, CBR64_15545, CBR64_20155.
beta-D-Glucose <=> beta-D-Glucose 6-phosphate. Polyphosphate + beta-D-Glucose <=> Polyphosphate + beta-D-Glucose 6-phosphate (R02187, EC 2.7.1.63). Catalysed by polyphosphate glucokinase: CBR64_13635, CBR64_20610.
Apo-[acyl-carrier protein] <=> Acyl-carrier protein. CoA + Apo-[acyl-carrier protein] <=> Adenosine 3',5'-bisphosphate + Acyl-carrier protein (R01625, EC 2.7.8.7). Catalysed by holo-[acyl-carrier protein] synthase: CBR64_13705.
alpha-D-Glucose <=> alpha-D-Glucose 6-phosphate. ATP + alpha-D-Glucose <=> ADP + alpha-D-Glucose 6-phosphate (R01786, EC 2.7.1.2). Catalysed by glucokinase: CBR64_08485, CBR64_15545, CBR64_20155.
alpha-D-Glucose <=> alpha-D-Glucose 6-phosphate. Polyphosphate + alpha-D-Glucose <=> Polyphosphate + alpha-D-Glucose 6-phosphate (R02189, EC 2.7.1.63). Catalysed by polyphosphate glucokinase: CBR64_13635, CBR64_20610.
N-Acetylornithine <=> N-Acetyl-L-glutamate 5-semialdehyde. N-Acetylornithine + 2-Oxoglutarate <=> N-Acetyl-L-glutamate 5-semialdehyde + L-Glutamate (R02283, EC 2.6.1.11). Catalysed by acetylornithine/N-succinyldiaminopimelate aminotransferase: argD (CBR64_17160).
Prunasin <=> Mandelonitrile. Prunasin + H2O <=> Mandelonitrile + D-Glucose (R02558, EC 3.2.1.21). Catalysed by beta-glucosidase: CBR64_04720, CBR64_09465, CBR64_09475, CBR64_09480; beta-glucosidase: CBR64_01855, CBR64_02630, CBR64_07430.
(R,R)-Butane-2,3-diol <=> (R)-Acetoin. (R,R)-Butane-2,3-diol + NAD+ <=> (R)-Acetoin + NADH + H+ (R02946, EC 1.1.1.4). Catalysed by (R,R)-butanediol dehydrogenase / meso-butanediol dehydrogenase / diacetyl reductase: CBR64_11510.
Prunasin <=> Amygdalin. Prunasin + D-Glucose <=> Amygdalin + H2O (R02985, EC 3.2.1.21). Catalysed by beta-glucosidase: CBR64_04720, CBR64_09465, CBR64_09475, CBR64_09480; beta-glucosidase: CBR64_01855, CBR64_02630, CBR64_07430.
(S)-2-Methylbutanoyl-CoA <=> 2-Methylbut-2-enoyl-CoA. (S)-2-Methylbutanoyl-CoA + Acceptor <=> 2-Methylbut-2-enoyl-CoA + Reduced acceptor (R03172, EC 1.3.8.5, 1.3.8.7). Catalysed by acyl-CoA dehydrogenase: CBR64_08275; short-chain 2-methylacyl-CoA dehydrogenase: CBR64_09530.
Links (S)-2-Methylbutanoyl-CoA and CoA. (S)-2-Methylbutanoyl-CoA + Enzyme N6-(dihydrolipoyl)lysine <=> CoA + [Dihydrolipoyllysine-residue (2-methylpropanoyl)transferase] S-(2-methylbutanoyl)dihydrolipoyllysine (R03174, EC 2.3.1.168). Catalysed by 2-oxoisovalerate dehydrogenase E2 component (dihydrolipoyl transacylase): CBR64_09510, CBR64_09815.
5-Phosphoribosylamine <=> 5'-Phosphoribosylglycinamide. ATP + 5-Phosphoribosylamine + Glycine <=> ADP + Orthophosphate + 5'-Phosphoribosylglycinamide (R04144, EC 6.3.4.13). Catalysed by phosphoribosylamine---glycine ligase: CBR64_10905.
5'-Phosphoribosylglycinamide <=> 5'-Phosphoribosyl-N-formylglycinamide. 10-Formyltetrahydrofolate + 5'-Phosphoribosylglycinamide <=> Tetrahydrofolate + 5'-Phosphoribosyl-N-formylglycinamide (R04325, EC 2.1.2.2). Catalysed by phosphoribosylglycinamide formyltransferase 1: CBR64_14135, CBR64_14520.
5'-Phosphoribosyl-N-formylglycinamide <=> 2-(Formamido)-N1-(5'-phosphoribosyl)acetamidine. ATP + 5'-Phosphoribosyl-N-formylglycinamide + L-Glutamine + H2O <=> ADP + Orthophosphate + 2-(Formamido)-N1-(5'-phosphoribosyl)acetamidine + L-Glutamate (R04463, EC 6.3.5.3). Catalysed by phosphoribosylformylglycinamidine synthase subunit PurS: CBR64_10935; phosphoribosylformylglycinamidine synthase subunit PurQ / glutaminase: CBR64_10940; phosphoribosylformylglycinamidine synthase subunit PurL: CBR64_11110.
2-(Formamido)-N1-(5'-phosphoribosyl)acetamidine <=> Aminoimidazole ribotide. ATP + 2-(Formamido)-N1-(5'-phosphoribosyl)acetamidine <=> ADP + Orthophosphate + Aminoimidazole ribotide (R04208, EC 6.3.3.1). Catalysed by phosphoribosylformylglycinamidine cyclo-ligase: CBR64_11385.
Aminoimidazole ribotide <=> 5-Carboxyamino-1-(5-phospho-D-ribosyl)imidazole. ATP + Aminoimidazole ribotide + HCO3- <=> ADP + Orthophosphate + 5-Carboxyamino-1-(5-phospho-D-ribosyl)imidazole (R07404, EC 6.3.4.18). Catalysed by 5-(carboxyamino)imidazole ribonucleotide synthase: CBR64_02550.
5-Carboxyamino-1-(5-phospho-D-ribosyl)imidazole <=> 1-(5-Phospho-D-ribosyl)-5-amino-4-imidazolecarboxylate (R07405, EC 5.4.99.18). Catalysed by 5-(carboxyamino)imidazole ribonucleotide mutase: CBR64_02545.
1-(5-Phospho-D-ribosyl)-5-amino-4-imidazolecarboxylate <=> 1-(5'-Phosphoribosyl)-5-amino-4-(N-succinocarboxamide)-imidazole. ATP + 1-(5-Phospho-D-ribosyl)-5-amino-4-imidazolecarboxylate + L-Aspartate <=> ADP + Orthophosphate + 1-(5'-Phosphoribosyl)-5-amino-4-(N-succinocarboxamide)-imidazole (R04591, EC 6.3.2.6). Catalysed by phosphoribosylaminoimidazole-succinocarboxamide synthase: CBR64_10915.
1-(5'-Phosphoribosyl)-5-amino-4-imidazolecarboxamide <=> 1-(5'-Phosphoribosyl)-5-formamido-4-imidazolecarboxamide. 10-Formyltetrahydrofolate + 1-(5'-Phosphoribosyl)-5-amino-4-imidazolecarboxamide <=> Tetrahydrofolate + 1-(5'-Phosphoribosyl)-5-formamido-4-imidazolecarboxamide (R04560, EC 2.1.2.3). Catalysed by phosphoribosylaminoimidazolecarboxamide formyltransferase / IMP cyclohydrolase: CBR64_14150.
2-Octaprenyl-6-methoxy-1,4-benzoquinone <=> 2-Octaprenyl-3-methyl-6-methoxy-1,4-benzoquinone. 2-Octaprenyl-6-methoxy-1,4-benzoquinone + S-Adenosyl-L-methionine <=> 2-Octaprenyl-3-methyl-6-methoxy-1,4-benzoquinone + S-Adenosyl-L-homocysteine (R04990). Catalysed by demethylmenaquinone methyltransferase / 2-methoxy-6-polyprenyl-1,4-benzoquinol methylase: CBR64_13060.
meso-2,3-Butanediol <=> (S)-Acetoin. meso-2,3-Butanediol + NAD+ <=> (S)-Acetoin + NADH + H+ (R10504, EC 1.1.1.-). Catalysed by (R,R)-butanediol dehydrogenase / meso-butanediol dehydrogenase / diacetyl reductase: CBR64_11510.
Very-long-chain acyl-CoA <=> Very-long-chain alpha-carboxyacyl-CoA. ATP + Very-long-chain acyl-CoA + HCO3- <=> ADP + Orthophosphate + Very-long-chain alpha-carboxyacyl-CoA (R13256, EC 6.4.1.-). Catalysed by acetyl-CoA/propionyl-CoA/long-chain acyl-CoA carboxylase, biotin carboxylase, biotin carboxyl carrier protein: CBR64_09520, CBR64_15335; propionyl-CoA/long-chain acyl-CoA carboxylase carboxyl transferase subunit: CBR64_15370.
Bilirubin <=> Biliverdin. Bilirubin + Oxidised coenzyme F420-(gamma-Glu)n <=> Biliverdin + Reduced coenzyme F420-(gamma-Glu)n (R12481, EC 1.3.98.-). Catalysed by F420H(2)-dependent biliverdin reductase: CBR64_16965.
Links Very-long-chain acyl-[acyl-carrier protein] and Very-long-chain trans-2-enoyl-[acyl-carrier protein]. Very-long-chain acyl-[acyl-carrier protein] + NAD+ <=> Very-long-chain trans-2-enoyl-[acyl-carrier protein] + NADH + H+ (R13265, EC 1.3.1.118). Catalysed by meromycolic acid enoyl-[acyl-carrier protein] reductase: CBR64_19975.
UDP-glucose <=> D-Glucose 1-phosphate. UTP + D-Glucose 1-phosphate <=> Diphosphate + UDP-glucose (R00289, EC 2.7.7.9). Catalysed by UTP--glucose-1-phosphate uridylyltransferase: CBR64_18615.
D-Fructose <=> D-Fructose 6-phosphate. ATP + D-Fructose <=> ADP + D-Fructose 6-phosphate (R00760, EC 2.7.1.4). Catalysed by fructokinase: CBR64_14900.
Sucrose <=> D-Fructose. Sucrose + H2O <=> D-Fructose + D-Glucose (R00801, EC 3.2.1.20). Catalysed by alpha-glucosidase: CBR64_00195, CBR64_00220, CBR64_02705, CBR64_10615.
UDP-glucose <=> alpha,alpha'-Trehalose 6-phosphate. UDP-glucose + alpha-D-Glucose 6-phosphate <=> UDP + alpha,alpha'-Trehalose 6-phosphate (R02737, EC 2.4.1.15). Catalysed by trehalose 6-phosphate synthase: CBR64_03900.
alpha,alpha'-Trehalose 6-phosphate <=> alpha,alpha-Trehalose. alpha,alpha'-Trehalose 6-phosphate + H2O <=> alpha,alpha-Trehalose + Orthophosphate (R02778, EC 3.1.3.12). Catalysed by trehalose 6-phosphate phosphatase: CBR64_03905.
(S)-3-Methyl-2-oxopentanoic acid + Enzyme N6-(lipoyl)lysine <=> [Dihydrolipoyllysine-residue (2-methylpropanoyl)transferase] S-(2-methylbutanoyl)dihydrolipoyllysine + CO2 (R04225, EC 1.2.4.4). Catalysed by 2-oxoisovalerate dehydrogenase E1 component subunit alpha: CBR64_09500, CBR64_09805; 2-oxoisovalerate dehydrogenase E1 component subunit beta: CBR64_09505, CBR64_09810.
Enzyme N6-(dihydrolipoyl)lysine + NAD+ <=> Enzyme N6-(lipoyl)lysine + NADH + H+ (R07618, EC 1.8.1.4). Catalysed by dihydrolipoyl dehydrogenase: CBR64_01005, CBR64_20350.
Long-chain acyl-[acyl-carrier protein] + NAD+ <=> Long-chain trans-2-enoyl-[acyl-carrier protein] + NADH + H+ (R13261, EC 1.3.1.118). Catalysed by meromycolic acid enoyl-[acyl-carrier protein] reductase: CBR64_19975.

Other genes on the map:
CBR64_10090: pyruvate, phosphate dikinase [K01006; EC 2.7.9.1]

Modules complete in this genome:
Valine/isoleucine biosynthesis, pyruvate => valine / 2-oxobutanoate => isoleucine (M00019)
Cysteine biosynthesis, serine => cysteine (M00021)
C10-C20 isoprenoid biosynthesis, bacteria (M00364)
C10-C20 isoprenoid biosynthesis, archaea (M00365)
Histidine biosynthesis, PRPP => histidine (M00026)
Glyoxylate cycle (M00012)
Pantothenate biosynthesis, valine/L-aspartate => pantothenate (M00119)
Threonine biosynthesis, aspartate => homoserine => threonine (M00018)
C5 isoprenoid biosynthesis, non-mevalonate pathway (M00096)
Leucine biosynthesis, 2-oxoisovalerate => 2-oxoisocaproate (M00432)
Siroheme biosynthesis, glutamyl-tRNA => siroheme (M00846)
dTDP-L-Rha biosynthesis, Glc-1P => dTDP-L-Rha (M00793)
Ornithine-ammonia cycle (M00978)
